A KEGG organism pathway
Organism: Bacillus sp. ABP14 (Prokaryotes > Bacteria > Bacilli > Bacillus)
Genes are placed on KEGG's reference pathway by orthology. The organism may not use every step.
Only part of this genome's gene assignments is listed here.

Genes
ffs (BGI23_00130): signal recognition particle 4.5S RNA [K01983]
BGI23_13180: preprotein translocase subunit SecY [K03076]
BGI23_18410: signal recognition particle-docking protein FtsY [K03110]
tatA (BGI23_10820): sec-independent protein translocase protein TatA [K03116]
BGI23_21335: preprotein translocase subunit YajC [K03210]

This pathway is Protein export - Bacillus sp. ABP14.
KEGG pathway baap03060
Class: Genetic Information Processing > Folding, sorting and degradation

The protein export is the active transport of proteins from the cytoplasm to the exterior of the cell, or to the periplasmic compartment in Gram-negative bacteria. The sec dependent pathway is the general protein export system that transports newly synthesized proteins into or across the cell membrane. The translocation channel is formed from a conserved trimeric membrane protein complex, called the Sec61/SecY complex. The twin-arginine translocation (Tat) pathway is another protein transport system that transports folded proteins in bacteria, archaea, and chloroplasts. Many Tat systems comprise three functionally different membrane proteins, TatA, TatB, and TatC, but TatA and TatE seem to have overlapping functions, with TatA having by far the more important role.
